One subsystem of Model Exported from COBRA Toolbox (hongzhonglu/yeast_GEM_multi_omics_analysis), a genome-scale metabolic model of Saccharomyces cerevisiae S288C: 9 reactions and 20 genes.

1. alpha 1,2-mannosyltransferase
   beta-D-mannosyldiacetylchitobiosyldiphosphodolichol + GDP-alpha-D-mannose + H+ → alpha-D-mannosyl-beta-D-mannosyldiacetylchitobiosyldiphosphodolichol + GDP  (cytoplasm)
   Genes: KTR4 [YBR199W] or KTR3 [YBR205W] or KRE2 [YDR483W] or YUR1 [YJL139C] or KTR2 [YKR061W] or KTR5 [YNL029C] or KTR1 [YOR099W] or KTR6 [YPL053C]
   Note: model.S(604,171) curated (PR #222)

2. beta-1,4 mannosyltransferase
   GDP-alpha-D-mannose + N,N'-diacetylchitobiosyldiphosphodolichol → beta-D-mannosyldiacetylchitobiosyldiphosphodolichol + GDP + H+  (cytoplasm)
   Genes: ALG1 [YBR110W]
   Note: model.S(601,205) curated (PR #222)

3. dolichol kinase
   CTP + dolichol + H+ → CDP + dolichyl phosphate  (cytoplasm)
   Genes: SEC59 [YMR013C]
   Note: model.S(601,317) curated (PR #222)

4. dolichyl-phosphate D-mannosyltransferase
   dolichyl phosphate + GDP-alpha-D-mannose → dolichyl D-mannosyl phosphate + GDP + H+  (cytoplasm)
   Genes: DPM1 [YPR183W]
   Note: model.S(601,318) curated (PR #222)

5. dolichyl-phosphate-mannose--protein mannosyltransferase
   dolichyl D-mannosyl phosphate → dolichyl phosphate + mannan  (cytoplasm)
   Genes: (PMT2 [YAL023C] and PMT1 [YDL095W]) or PMT5 [YDL093W] or PMT4 [YJR143C] or PMT3 [YOR321W]
   Note: model.S(602,319) curated (PR #222)

6. dolichyl beta-D-glucosyl phosphate:D-Glc-alpha-(1->3)-D-Glc-alpha-(1->3)-D-Man-alpha-(1->2)-D-Man-alpha-(1->2)-D-Man-alpha-(1->3)-[D-Man-alpha-(1->2)-D-Man-alpha-(1->3)-[D-Man-alpha-(1->2)-D-Man-alpha-(1->6)]-D-Man-alpha-(1->6)]-D-Man-beta-(1->4)-D-GlcNAc-beta-(1->4)-D-GlcNAc-diphosphodolichol alpha-1,2-glucosyltransferase
   H+ + Dolichyl beta-D-glucosyl phosphate + G10599 ⇌ dolichyl phosphate + G00008  (cytoplasm)
   Genes: DIE2 [YGR227W]
   Note: added after new annotation (PR #142) | model.S(602,3618) curated (PR #222)

7. Dol-P-Man:Man(7)GlcNAc(2)-PP-Dol alpha-1,6-mannosyltransferase (EC 2.4.1.260) (Asparagine-linked glycosylation protein 12) (Dolichyl-P-Man:Man(7)GlcNAc(2)-PP-dolichyl-alpha-1,6-mannosyltransferase) (Extracellular mutant protein 39) (Mannosyltransferase ALG12)
   dolichyl D-mannosyl phosphate + G10596 ⇌ dolichyl phosphate + G10597  (cytoplasm)
   Genes: ALG12 [YNR030W]
   Note: added after new annotation (PR #142)

8. Endoplasmic reticulum mannosyl-oligosaccharide 1,2-alpha-mannosidase (EC 3.2.1.113) (ER alpha-1,2-mannosidase) (Man(9)-alpha-mannosidase)
   4 H2O + G00011 ⇌ G00012 + 4 D-mannose  (cytoplasm)
   Genes: MNS1 [YJR131W] or MNL2 [YLR057W]
   Note: added after new annotation (PR #142)

9. alpha 1,2-mannosyloligosaccharide alpha-D-mannohydrolase
   H2O + G00011 ⇌ G10694 + D-mannose  (cytoplasm)
   Genes: MNS1 [YJR131W] or MNL2 [YLR057W]
   Note: added after new annotation (PR #142)

Subsystem: N-glycan biosynthesis